One subsystem of MAG1 (Sahak212/metabolic_models), a genome-scale metabolic model of an organism or community that the file does not name: 5 reactions and 2 genes.

- ATP + Cob(I)yrinate diamide ⇌ Triphosphate + Adenosyl cobyrinate diamide in the cytosol. ATP:cob(I)yrinic acid-a,c-diamide Cobeta-adenosyltransferase (EC 2.5.1.17), encoded by gnl_Prokka_MAG1_2_505147_505653.
- ATP + Cobinamide ⇌ Triphosphate + Adenosyl cobinamide in the cytosol. ATP:cobinamide Cobeta-adenosyltransferase (EC 2.5.1.17), encoded by gnl_Prokka_MAG1_2_505147_505653.
- ATP + Cbl ⇌ Triphosphate + Calomide in the cytosol. ATP:cob(I)alamin Co-beta-adenosyltransferase (EC 2.5.1.17), encoded by gnl_Prokka_MAG1_2_505147_505653.
- 4 H2O + 4 ATP + 4 L-Glutamine + Adenosyl cobyrinate diamide → 4 H+ + 4 ADP + 4 Phosphate + 4 L-Glutamate + Adenosylcobyric acid in the cytosol. adenosylcobyric acid synthase (glutamine-hydrolysing) (EC 6.3.5.10), encoded by gnl_Prokka_MAG1_2_1055685_1056389.
- H2O + ATP + Cbl → H+ + Phosphate + PPi + Calomide in the cytosol. cob(I)alamin adenosyltransferase (EC 2.5.1.17), encoded by gnl_Prokka_MAG1_2_505147_505653.

Genes: gnl_Prokka_MAG1_2_505147_505653, gnl_Prokka_MAG1_2_1055685_1056389

Subsystem: adenosylcobinamide-GDP biosynthesis from cobyrinate a,c-diamide